One subsystem of Path2Models BMID000000140897, a genome-scale metabolic model of Staphylococcus aureus subsp. aureus USA300_FPR3757: 6 reactions and 5 genes.
The model assigns no subsystems; reactions are grouped by the KEGG pathway of their KEGG reaction, so a group may be only a fragment of its pathway. Arrows are two-way because the pipeline did not curate directions.

1. salicylate,NADPH:oxygen oxidoreductase (5-hydroxylating), EC 1.14.13.-
   H2O + NADP(+) + 2,5-dihydroxybenzoate <-> H(+) + salicylate + dioxygen + NADPH  (intracellular)
   Genes: SAUSA300_2255

2. R06916, EC 1.14.13.-
   H2O + (1-naphthyl)methanol + NAD(+) <-> H(+) + NADH(2-) + dioxygen + 1-methylnaphthalene  (intracellular)
   Genes: SAUSA300_2255

3. 1-hydroxymethylnaphthalene:NAD+ oxidoreductase, EC 1.1.1.1
   H(+) + NADH(2-) + 1-naphthaldehyde <-> (1-naphthyl)methanol + NAD(+)  (intracellular)
   Genes: SAUSA300_0055 or SAUSA300_0151 or SAUSA300_0594 or SAUSA300_2147

4. R06926, EC 1.14.13.-
   H2O + (2-naphthyl)methanol + NAD(+) <-> H(+) + NADH(2-) + dioxygen + 2-methylnaphthalene  (intracellular)
   Genes: SAUSA300_2255

5. (2-naphthyl)methanol:NAD+ oxidoreductase, EC 1.1.1.1, 1.1.1.90
   H(+) + NADH(2-) + 2-naphthaldehyde <-> (2-naphthyl)methanol + NAD(+)  (intracellular)
   Genes: SAUSA300_0055 or SAUSA300_0151 or SAUSA300_0594 or SAUSA300_2147

6. R07709, EC 1.14.13.-
   H2O + NAD(+) + 2,5-dihydroxybenzoate <-> H(+) + NADH(2-) + salicylate + dioxygen  (intracellular)
   Genes: SAUSA300_2255

Genes: SAUSA300_2255, SAUSA300_0055, SAUSA300_0151, SAUSA300_0594, SAUSA300_2147

Subsystem: Naphthalene degradation